Path2Models BMID000000140924: Valine, leucine and isoleucine degradation
Organism: Thermoanaerobacter italicus (strain DSM 9252 / Ab9)
12 reactions and 10 genes.
The model assigns no subsystems; reactions are grouped by the KEGG pathway of their KEGG reaction, so a group may be only a fragment of its pathway. Arrows are two-way because the pipeline did not curate directions.

- H2O + L-isoleucine zwitterion + dioxygen <=> NH4(+) + hydrogen peroxide + (S)-3-methyl-2-oxovalerate in the intracellular. L-Isoleucine:oxygen oxidoreductase (deaminating) (EC 1.4.3.2), encoded by Thit_0872.
- 2-oxoglutarate + L-isoleucine zwitterion <=> (S)-3-methyl-2-oxovalerate + L-glutamate in the intracellular. L-Isoleucine:2-oxoglutarate aminotransferase (EC 2.6.1.42, 2.6.1.67), encoded by Thit_0872 or Thit_1917 or MetaCyc_GHTM_905_MONOMER.
- 2 H(+) + (S)-3-methyl-2-oxovalerate + Thiamine diphosphate <=> CO(2) + 2-Methyl-1-hydroxybutyl-TPP in the intracellular. R07603 (EC 1.2.4.4), encoded by Thit_0255 or Thit_1504.
- H(+) + [Dihydrolipoyllysine-residue (2-methylpropanoyl)transferase] S-(2-methylbutanoyl)dihydrolipoyllysine + Thiamine diphosphate <=> 2-Methyl-1-hydroxybutyl-TPP + Enzyme N6-(lipoyl)lysine in the intracellular. R07604 (EC 1.2.4.4), encoded by Thit_0255 or Thit_1504.
- H(+) + NADH(2-) + Enzyme N6-(lipoyl)lysine <=> dihydrolipoylprotein + NAD(+) in the intracellular. enzyme N6-(dihydrolipoyl)lysine:NAD+ oxidoreductase (EC 1.8.1.4), encoded by Thit_0255 or Thit_1504 or Thit_1911 or Thit_1912 or Thit_1913 or Thit_1914.
- dihydrolipoylprotein + 2-methylbutanoyl-CoA <=> CoA + [Dihydrolipoyllysine-residue (2-methylpropanoyl)transferase] S-(2-methylbutanoyl)dihydrolipoyllysine in the intracellular. (S)-2-methylbutanoyl-CoA:enzyme N6-(dihydrolipoyl)lysine S-(2-methylbutanoyl)transferase (EC 2.3.1.168), encoded by Thit_0255 or Thit_1504.
- H2O + (3R)-beta-leucine zwitterion + NAD(+) <=> H(+) + NADH(2-) + NH4(+) + 3-oxo-4-methylpentanoate in the intracellular. (3R)-beta-leucine:NAD+ oxidoreductase(deaminating) (EC 1.4.1.9), encoded by Thit_1917.
- H(+) + NADH(2-) + NH4(+) + 4-methyl-2-oxopentanoate <=> L-leucine zwitterion + H2O + NAD(+) in the intracellular. L-leucine:NAD+ oxidoreductase (deaminating) (EC 1.4.1.9), encoded by Thit_1917 or Thit_0872.
- 4-methyl-2-oxopentanoate + L-glutamate <=> L-leucine zwitterion + 2-oxoglutarate in the intracellular. L-Leucine:2-oxoglutarate aminotransferase (EC 2.6.1.42, 2.6.1.6, 2.6.1.67), encoded by Thit_0872 or Thit_1917 or MetaCyc_GHTM_905_MONOMER.
- 3-methyl-2-oxobutanoate + L-glutamate <=> L-valine zwitterion + 2-oxoglutarate in the intracellular. L-Valine:2-oxoglutarate aminotransferase (EC 2.6.1.42, 2.6.1.6), encoded by Thit_0872 or Thit_1917 or MetaCyc_GHTM_905_MONOMER.
- H(+) + NADH(2-) + NH4(+) + 3-methyl-2-oxobutanoate <=> L-valine zwitterion + H2O + NAD(+) in the intracellular. L-Valine:NAD+ oxidoreductase(deaminating) (EC 1.4.1.23, 1.4.1.9), encoded by Thit_1917 or Thit_0872.
- H(+) + CO(2) + reduced ferredoxin + isobutyryl-CoA <=> CoA + oxidized ferredoxin + 3-methyl-2-oxobutanoate in the intracellular. 3-methyl-2-oxobutanoate:ferredoxin oxidoreductase (decarboxylating;CoA-2-methylpropanoylating) (EC 1.2.7.7), encoded by MetaCyc_GHTM_1967_MONOMER.